Pathway: Quorum sensing - Pseudomonas sp. Lz4W
KEGG pathway pslz02024
Organism: Pseudomonas sp. Lz4W (Prokaryotes > Bacteria > other Gammaproteobacteria > Pseudomonas)
Derived from the reference map by orthology, which does not show that the pathway is active here.
Only part of this genome's gene assignments is listed here.
Class: Cellular Processes > Cellular community - prokaryotes

Quorum sensing (QS) is a regulatory system that allows bacteria to share information about cell density and adjust gene expression accordingly. All QS bacteria produce and release chemical signal molecules called autoinducers (AIs) that increase in concentration as a function of cell density. The most commonly studied AIs belong to one of the following three categories: acylated homoserine lactones, also referred to as AI-1, used by Gram-negative bacteria; peptide signals, used by Gram-positive bacteria; and AI-2, used by both Gram-negative and Gram-positive bacteria. QS can be divided into at least 4 steps: production of AIs by the bacterial cell; release of AIs, either actively or passively, into the surrounding environment; recognition of AIs by specific receptors; and leading to changes in gene regulation once they exceed a threshold concentration. The processes controlled by QS include virulence, competence, conjugation, antibiotic production, motility, sporulation, and biofilm formation.

## Genes
* B195_002250: polyamine ABC transporter permease [K02053]
* B195_002245: polyamine ABC transporter substrate-binding protein [K02054]
